Streptococcus_29 (cgj-tang/MAMBO_MCMC_run): genome-scale metabolic model of an organism or community that the file does not name
File Streptococcus_29.xml in the GitHub repository cgj-tang/MAMBO_MCMC_run.

The model has 872 reactions, 834 metabolites and 500 genes. Metabolites by compartment: cytosol_0 746, extracellular_0 88.
The model file names no subsystems; reactions are grouped by the subsystem or pathway that their identifiers have in BiGG, VMH, KEGG or MetaCyc, so a group may be only a fragment of its pathway.

Subsystems (reactions, genes):
- Reactions with no subsystem: 276, 181
- Transport: 99, 76
- Exchange and demand reactions: 91, 0
- Pyrimidine metabolism: 52, 36
- Purine metabolism: 44, 31
- Fatty acid biosynthesis: 24, 5
- Phenylalanine, tyrosine and tryptophan biosynthesis: 17, 17
- Porphyrin and chlorophyll metabolism: 15, 3
- Folate biosynthesis: 14, 8
- Glycolysis / Gluconeogenesis: 14, 16
- Amino sugar and nucleotide sugar metabolism: 13, 17
- Cysteine and methionine metabolism: 13, 10
- Glycine, serine and threonine metabolism: 12, 14
- Alanine, aspartate and glutamate metabolism: 10, 10
- Pentose phosphate pathway: 10, 12
- Pantothenate and CoA biosynthesis: 10, 8
- Ubiquinone and other terpenoid-quinone biosynthesis: 10, 0
- Valine, leucine and isoleucine biosynthesis: 9, 6
- Terpenoid backbone biosynthesis: 9, 6
- Nicotinate and nicotinamide metabolism: 9, 8
- Galactose metabolism: 8, 14
- One carbon pool by folate: 7, 4
- Lysine biosynthesis: 6, 4
- Pyruvate metabolism: 6, 7
- Glycerophospholipid metabolism: 6, 3
- Peptidoglycan biosynthesis: 6, 4
- Arginine and proline metabolism: 5, 3
- Starch and sucrose metabolism: 4, 4
- Vitamin B6 metabolism: 4, 4
- D-Glutamine and D-glutamate metabolism: 3, 3
- Valine, leucine and isoleucine degradation: 3, 1
- superpathway of chorismate metabolism: 3, 1
- Pentose and glucuronate interconversions: 3, 3
- Propanoate metabolism: 3, 3
- Glutathione metabolism: 3, 3
- Taurine and hypotaurine metabolism: 2, 2
- Butanoate metabolism: 2, 1
- Streptomycin biosynthesis: 2, 2
- Fructose and mannose metabolism: 2, 3
- Methane metabolism: 2, 2
- D-Alanine metabolism: 2, 2
- Inositol phosphate metabolism: 2, 1
- Riboflavin metabolism: 2, 1
- Glycerolipid metabolism: 2, 3
- Carbon fixation in photosynthetic organisms: 2, 4
- pentose phosphate pathway (oxidative branch) I: 1, 1
- S-adenosyl-L-methionine cycle I: 1, 1
- superoxide radicals degradation: 1, 1
- Phenylalanine metabolism: 1, 1
- glycerol degradation I: 1, 1
- Biosynthesis of siderophore group nonribosomal peptides: 1, 1
- superpathway of phospholipid biosynthesis I (bacteria): 1, 2
- glycerol degradation V: 1, 4
- ATP biosynthesis: 1, 8
- sedoheptulose bisphosphate bypass: 1, 1
- Butirosin and neomycin biosynthesis: 1, 1
- Benzoate degradation: 1, 1
- Glyoxylate and dicarboxylate metabolism: 1, 1
- L-lysine biosynthesis I: 1, 1
- Biotin metabolism: 1, 1
- superpathway of histidine, purine, and pyrimidine biosynthesis: 1, 3
- Synthesis and degradation of ketone bodies: 1, 1
- Thiamine metabolism: 1, 1
- (aminomethyl)phosphonate degradation: 1, 1
- Nitrogen metabolism: 1, 0
- aminopropanol phosphate biosynthesis II: 1, 0
- Tropane, piperidine and pyridine alkaloid biosynthesis: 1, 0
- Lysine degradation: 1, 0
- superpathway of ergosterol biosynthesis I: 1, 0
- poly(ribitol phosphate) wall teichoic acid biosynthesis I (B. subtilis): 1, 0
- L-isoleucine degradation I: 1, 0
- enterobacterial common antigen biosynthesis: 1, 0
- Steroid biosynthesis: 1, 0
- L-leucine degradation I: 1, 0
- long-chain fatty acid activation: 1, 0
- Fatty Acid Degradation: 1, 0

Biomass reaction GramPositiveBiomass auto biomass: 37.16 H2O + 41.2914 ATP + 0.00793966 NAD + 0.00793966 NADP + 0.00793966 CoA + 0.00793966 FAD + 0.00793966 Pyridoxal phosphate + 0.00793966 S-Adenosyl-L-methionine + 0.261005 L-Glutamate + 0.00793966 Heme + 0.00793966 Mn2+ + 0.409331 Glycine + 0.00793966 Zn2+ + 0.267561 L-Alanine + 0.0424026 GTP + 0.323695 L-Lysine + 0.148326 L-Aspartate + 0.00793966 GSH + 0.00793966 Sulfate + 0.193398 L-Arginine + 0.0261242 CTP + 0.261005 L-Glutamine + 0.216753 L-Serine + 0.00793966 TPP + 0.00793966 Cu2+ + 0.113498 L-Methionine + 0.0282247 UTP + 0.00793966 Ca2+ + 0.0544956 L-Tryptophan + 0.176189 L-Phenylalanine + 0.11104 L-Tyrosine + 0.056954 L-Cysteine + 0.00793966 Tetrahydrofolate + 0.00793966 Cl- + 0.34746 L-Leucine + 0.0161313 dATP + 0.00793966 Putrescine + 0.0819482 L-Histidine + 0.161028 L-Proline + 0.148326 L-Asparagine + 0.00793966 Co2+ + 0.307716 L-Valine + 0.186842 L-Threonine + 0.00793966 Calomide + 0.00793966 10-Formyltetrahydrofolate + 0.00793966 K+ + 0.00793966 Riboflavin + 0.0107449 dGTP + 0.00793966 Mg + 0.00793966 Spermidine + 0.270429 L-Isoleucine + 0.00793966 5-Methyltetrahydrofolate + 0.0107449 dCTP + 0.0161313 TTP + 0.00793966 Siroheme + 0.00180606 Bactoprenyl diphosphate + 0.00793966 Fe2+ + 0.00793966 fe3 + 0.00180606 tcam + 0.00793966 ACP + 0.00793966 2-Demethylmenaquinone 8 + 0.00793966 Menaquinone 8 + 0.00858713 phosphatidylethanolamine dioctadecanoyl + 0.00858713 Phosphatidylglycerol dioctadecanoyl + 0.00793966 Ubiquinone-8 + 0.00180606 Peptidoglycan polymer (n subunits) + 0.00180606 glycerol teichoic acid (n=45), linked, unsubstituted + 0.00180606 glycerol teichoic acid (n=45), linked, D-ala substituted + 0.00180606 glycerol teichoic acid (n=45), linked, glucose substituted + 0.00858713 Diisoheptadecanoylphosphatidylethanolamine + 0.00858713 Dianteisoheptadecanoylphosphatidylethanolamine + 0.00858713 Diisoheptadecanoylphosphatidylglycerol + 0.00858713 Dianteisoheptadecanoylphosphatidylglycerol + 0.00180606 Stearoyllipoteichoic acid (n=24), linked, unsubstituted + 0.00180606 Isoheptadecanoyllipoteichoic acid (n=24), linked, unsubstituted + 0.00180606 Anteisoheptadecanoyllipoteichoic acid (n=24), linked, unsubstituted + 0.00180606 Stearoyllipoteichoic acid (n=24), linked, glucose substituted + 0.00180606 Isoheptadecanoyllipoteichoic acid (n=24), linked, glucose substituted + 0.00180606 Anteisoheptadecanoyllipoteichoic acid (n=24), linked, glucose substituted + 0.00180606 Stearoyllipoteichoic acid (n=24), linked, N-acetyl-D-glucosamine + 0.00180606 Isoheptadecanoyllipoteichoic acid (n=24), linked, N-acetyl-D-glucosamine + 0.00180606 Anteisoheptadecanoyllipoteichoic acid (n=24), linked, N-acetyl-D-glucosamine + 0.00180606 Stearoyllipoteichoic acid (n=24), linked, D-alanine substituted + 0.00180606 Isoheptadecanoyllipoteichoic acid (n=24), linked, D-alanine substituted + 0.00180606 Anteisoheptadecanoyllipoteichoic acid (n=24), linked, D-alanine substituted + 0.00858713 Stearoylcardiolipin (B. subtilis) + 0.00858713 Isoheptadecanoylcardiolipin (B. subtilis) + 0.00858713 Anteisoheptadecanoylcardiolipin (B. subtilis) + Protein biosynthesis + DNA replication + RNA transcription => 41.257 ADP + 41.2491 Phosphate + 0.184899 PPi + 41.257 H+ + 0.00793966 Dimethylbenzimidazole + 0.00793966 Cobinamide + Biomass + 0.00793966 apo-ACP + 0.00722423 Peptidoglycan polymer (n-1 subunits)